AGORA2 Streptococcus pneumoniae GA04375: Urea cycle
Organism: Streptococcus pneumoniae GA04375
4 reactions and 2 genes.

1. L-Glutamate 5-Semialdehyde Dehydratase (Spontaneous)
   L-Glutamate 5-semialdehyde => 1-Pyrroline-5-carboxylate + H2O + H+  (cytosol)

2. ornithine carbamoyltransferase, EC 2.1.3.3
   Carbamoyl phosphate + Ornithine <=> L-citrulline + H+ + phosphate  (cytosol)
   Genes: 760746.3.2050_21.peg

3. Ornithine Decarboxylase, EC 4.1.1.17
   H+ + Ornithine => CO2 + Putrescine  (cytosol)

4. Spermidine Synthase, EC 2.5.1.16
   S-Adenosylmethioninamine + Putrescine => 5-Methylthioadenosine + H+ + Spermidine  (cytosol)
   Genes: SPAR5_RS07445